filtered-Reactions.tbl (DriesClose/Validation-PaRMMoSaHN): L-leucine degradation III
Organism: an organism or community that the file does not name
20 reactions and 6 genes.

1. Ethanol:NAD+ oxidoreductase (rxn00543_c0), EC 1.1.1.1
   NAD + Ethanol ⇌ H+ + NADH + Acetaldehyde  (cytosol)
   Genes: EABAIN_11850
   KEGG R00754; MetaNetX MNXR95725

2. Glycerol:NAD+ oxidoreductase (rxn00763_c0), EC 1.1.1.1
   NAD + Glycerol ⇌ H+ + NADH + D-Glyceraldehyde  (cytosol)
   Genes: EABAIN_01540 or EABAIN_01890 or EABAIN_06590 or EABAIN_10490 or EABAIN_11850
   KEGG R01036; MetaNetX MNXR95709

3. L-Leucine:2-oxoglutarate aminotransferase (rxn00806_c0), EC 2.6.1.42
   2-Oxoglutarate + L-Leucine ⇌ L-Glutamate + 4MOP  (cytosol)
   Genes: EABAIN_06920
   KEGG R01090; MetaNetX MNXR96229

4. L-Valine:2-oxoglutarate aminotransferase (rxn00903_c0), EC 2.6.1.42
   2-Oxoglutarate + L-Valine ⇌ L-Glutamate + 3-Methyl-2-oxobutanoate  (cytosol)
   Genes: EABAIN_06920
   KEGG R01214; MetaNetX MNXR96230

5. L-Isoleucine:2-oxoglutarate aminotransferase (rxn01575_c0), EC 2.6.1.42
   2-Oxoglutarate + L-Isoleucine ⇌ L-Glutamate + 3MOP  (cytosol)
   Genes: EABAIN_06920
   KEGG R02199; MetaNetX MNXR96228

6. Retinol:NAD+ oxidoreductase (rxn01530_c0), EC 1.1.1.1
   NAD + Retinol ⇌ H+ + NADH + Retinal  (cytosol)
   Genes: EABAIN_11850
   KEGG R02124; MetaNetX MNXR103439

7. Propane-1,3-diol:NAD+ 1-oxidoreductase (rxn01710_c0), EC 1.1.1.1
   H+ + NADH + Propanal ⇌ NAD + Optal  (cytosol)
   Genes: EABAIN_11850
   KEGG R02377; MetaNetX MNXR95727

8. Phenylethylalcohol:NAD+ oxidoreductase (rxn01902_c0), EC 1.1.1.1
   NAD + 2-phenylethanol ⇌ H+ + NADH + alpha-Tolualdehyde  (cytosol)
   Genes: EABAIN_11850
   KEGG R02611; MetaNetX MNXR95722

9. 4-Hydroxyphenylethanol:NAD+ oxidoreductase (rxn02996_c0), EC 1.1.1.1
   NAD + Tyrosol ⇌ H+ + NADH + 4-Hydroxyphenylacetaldehyde  (cytosol)
   Genes: EABAIN_11850
   KEGG R04304; MetaNetX MNXR108795

10. rxn03282 (rxn03282_c0), EC 1.1.1.1
   NAD + 5beta-Cholestane-3alpha,7alpha,26-triol ⇌ H+ + NADH + 3alpha,7alpha-Dihydroxy-5beta-cholestan-26-al  (cytosol)
   Genes: EABAIN_11850
   KEGG R04805; MetaNetX MNXR109129

11. 3,4-Dihydroxyphenylethyleneglycol:NAD+ oxidoreductase (rxn03333_c0), EC 1.1.1.1
   NAD + 3,4-Dihydroxyphenylethyleneglycol ⇌ H+ + NADH + 3,4-Dihydroxymandelaldehyde  (cytosol)
   Genes: EABAIN_11850
   KEGG R04880; MetaNetX MNXR94833

12. 3-Methylbutanol:NAD(P) oxidoreductase (rxn03955_c0), EC 1.1.1.1
   NAD + Isoamyl alcohol ⇌ H+ + NADH + 3-Methylbutanal  (cytosol)
   Genes: EABAIN_11850
   MetaNetX MNXR95720

13. 1-hydroxymethylnaphthalene:NAD+ oxidoreductase (rxn04726_c0), EC 1.1.1.1
   NAD + 1-Naphthalenemethanol ⇌ H+ + NADH + 1-Naphthaldehyde  (cytosol)
   Genes: EABAIN_11850
   KEGG R06917; MetaNetX MNXR110642

14. (2-naphthyl)methanol:NAD+ oxidoreductase (rxn04736_c0), EC 1.1.1.1
   NAD + (2-Naphthyl)methanol ⇌ H+ + NADH + 2-Naphthaldehyde  (cytosol)
   Genes: EABAIN_11850
   KEGG R06927; MetaNetX MNXR110652

15. Trichloroethanol:NAD+ oxidoreductase (rxn04908_c0), EC 1.1.1.1
   H+ + NADH + Chloral hydrate → H2O + NAD + Trichloroethanol  (cytosol)
   Genes: EABAIN_11850
   KEGG R07105; MetaNetX MNXR110813

16. alcophosphamide:NAD+ oxidoreductase (rxn11809_c0), EC 1.1.1.1
   H+ + NADH + Aldophosphamide ⇌ NAD + Alcophosphamide  (cytosol)
   Genes: EABAIN_11850
   KEGG R08281; MetaNetX MNXR111836

17. 2-phenyl-1,3-propanediol monocarbamate:NAD+ oxidoreductase (rxn11834_c0), EC 1.1.1.1
   NAD + 2-Phenyl-1,3-propanediol monocarbamate ⇌ H+ + NADH + 3-Carbamoyl-2-phenylpropionaldehyde  (cytosol)
   Genes: EABAIN_11850
   KEGG R08306; MetaNetX MNXR111858

18. 4-hydroxy-5-phenyltetrahydro-1,3-oxazin-2-one:NAD+ oxidoreductase (rxn11838_c0), EC 1.1.1.1
   NAD + 4-Hydroxy-5-phenyltetrahydro-1,3-oxazin-2-one ⇌ H+ + NADH + 5-Phenyl-1,3-oxazinane-2,4-dione  (cytosol)
   Genes: EABAIN_11850
   KEGG R08310; MetaNetX MNXR111862

19. trans-3-Chloro-2-propene-1-ol:NAD+ oxidoreductase (rxn14054_c0), EC 1.1.1.1
   NAD + trans-3-Chloro-2-propene-1-ol ⇌ H+ + NADH + 3-Chloroallyl aldehyde  (cytosol)
   Genes: EABAIN_11850
   KEGG R05233; MetaNetX MNXR109409

20. cis-3-Chloro-2-propene-1-ol:NAD+ oxidoreductase (rxn14089_c0), EC 1.1.1.1
   NAD + cis-3-Chloro-2-propene-1-ol ⇌ H+ + NADH + cis-3-Chloroallyl aldehyde  (cytosol)
   Genes: EABAIN_11850
   KEGG R05234; MetaNetX MNXR109410

Genes: EABAIN_11850, EABAIN_01540, EABAIN_01890, EABAIN_06590, EABAIN_10490, EABAIN_06920